One subsystem of 641147.8 (emmamglass/ProbioticsAndWomensHealth), a genome-scale metabolic model of Simonsiella muelleri ATCC 29453: 19 reactions and 28 genes.
The model file names no subsystems; reactions are grouped by the subsystem or pathway that their identifiers have in BiGG, VMH, KEGG or MetaCyc, so a group may be only a fragment of its pathway.
The model names genes by KEGG entries, such as smur:BWP33_03005. These are probably homologs, not this organism's own genes.

1. Dahpsyn-Rxn.N, EC 2.5.1.54, 4.1.2.15
   D-Erythrose4-phosphate + H2O + Phosphoenolpyruvate -> DAHP + Phosphate  (cytosol)
   Genes: smur:BWP33_03005

2. 3-Dehydroquinate-Synthase-Rxn.D, EC 4.2.3.4
   DAHP -> 5-Dehydroquinate + Phosphate  (cytosol)
   Genes: smur:BWP33_05160

3. 3-DEHYDROQUINATE-DEHYDRATASE-RXN, EC 4.2.1.10
   5-Dehydroquinate <-> H2O + 3-Dehydroshikimate  (cytosol)
   Genes: smur:BWP33_06470

4. Shikimate 5-Dehydrogenase, EC 1.1.1.25, 1.1.1.282
   Shikimate + NADP <-> 3-Dehydroshikimate + NADPH + H+  (cytosol)
   Genes: smur:BWP33_01045

5. L-Arogenate hydro-lyase (decarboxylating), EC 4.2.1.51, 4.2.1.91
   Pretyrosine + H+ -> L-Phenylalanine + H2O + CO2  (cytosol)
   Genes: spt:SPA1000 or lne:FZC33_18180 or dho:Dia5BBH33_14200 or ful:C4N20_13790 or pru:PRU_0284 or ncb:C0V82_24565 or msu:MS0900 or smur:BWP33_10620 or rac:RA876_13835 or bbay:A4V04_08065

6. L-arogenate:2-oxoglutarate aminotransferase, EC 2.6.1.57, 2.6.1.78
   Oxaloacetate + Pretyrosine <-> L-Aspartate + Prephenate  (cytosol)
   Genes: smur:BWP33_10255

7. Prephenate Dehydrogenase, EC 1.3.1.12
   Prephenate + NAD -> p-hydroxyphenylpyruvate + NADH + CO2  (cytosol)
   Genes: smur:BWP33_01980

8. Prephenate Dehydratase, EC 4.2.1.51, 4.2.1.91
   H+ + Prephenate -> Phenylpyruvate + H2O + CO2  (cytosol)
   Genes: spt:SPA1000 or lne:FZC33_18180 or dho:Dia5BBH33_14200 or ful:C4N20_13790 or pru:PRU_0284 or ncb:C0V82_24565 or msu:MS0900 or smur:BWP33_10620 or rac:RA876_13835 or bbay:A4V04_08065

9. ATP:shikimate 3-phosphotransferase, EC 2.7.1.71
   ATP + Shikimate <-> ADP + H+ + 3-phosphoshikimate  (cytosol)
   Genes: smur:BWP33_05165

10. 3-Phosphoshikimate 1-Carboxyvinyltransferase, EC 2.5.1.19
   3-phosphoshikimate + Phosphoenolpyruvate -> 5-O--1-Carboxyvinyl-3-phosphoshikimate + Phosphate  (cytosol)
   Genes: smur:BWP33_09735

11. Chorismate Synthase, EC 4.2.3.5
   5-O--1-Carboxyvinyl-3-phosphoshikimate -> Phosphate + Chorismate  (cytosol)
   Genes: smur:BWP33_08600

12. ANS, EC 4.1.3.27
   L-Glutamine + Chorismate -> Pyruvate + L-Glutamate + H+ + Anthranilate  (cytosol)
   Genes: smur:BWP33_06210 or smur:BWP33_04545

13. ANPRT, EC 2.4.2.18
   Anthranilate + PRPP -> N-5-phosphoribosyl-anthranilate + PPi + H+  (cytosol)
   Genes: smur:BWP33_09885 or daa:AKL17_1428

14. Pra Isomerase, EC 5.3.1.24
   N-5-phosphoribosyl-anthranilate <-> 1-(2-carboxyphenylamino)-1-deoxyribulose 5-phosphate  (cytosol)
   Genes: smur:BWP33_02160

15. 1-(2-Carboxyphenylamino)-1-deoxy-D-ribulose-5-phosphate, EC 4.1.1.48
   1-(2-carboxyphenylamino)-1-deoxyribulose 5-phosphate + H+ -> Indoleglycerol phosphate + H2O + CO2  (cytosol)
   Genes: nsf:FAH66_08465 or kki:KKKWG1_1719

16. (1S,2R)-1-C-(Indol-3-Yl)Glycerol 3-Phosphate D-Glyceraldehyde-3-Phosphate-Lyase, EC 4.1.2.8, 4.2.1.20
   Indoleglycerol phosphate <-> indol + Glyceraldehyde3-phosphate  (cytosol)
   Genes: smur:BWP33_08595 or smur:BWP33_01245

17. L-Serine hydro-lyase (adding indoleglycerol-phosphate), EC 4.2.1.122, 4.2.1.20
   L-Serine + indol -> L-Tryptophan + H2O  (cytosol)
   Genes: smur:BWP33_08595 or smur:BWP33_01245

18. Chorismate Pyruvate-Lyase (Amino-Accepting; Anthranilate-Forming), EC 4.1.3.27
   NH3 + Chorismate -> H2O + Pyruvate + H+ + Anthranilate  (cytosol)
   Genes: smur:BWP33_06210 or smur:BWP33_04545

19. Chorismate Mutase, EC 5.4.99.5
   Chorismate -> Prephenate  (cytosol)
   Genes: smur:BWP33_10620

Subsystem: Phenylalanine, tyrosine and tryptophan biosynthesis